One subsystem of AGORA 1.03 Bacteroides sp. 9_1_42FAA, a genome-scale metabolic model of Bacteroides sp. 9_1_42FAA: 11 reactions and 9 genes.

1. 1-deoxy-D-xylulose 5-phosphate synthase, EC 2.2.1.7
   Glyceraldehyde 3-phosphate + H+ + pyruvate -> CO2 + 1-deoxy-D-xylulose 5-phosphate  (cytosol)
   Genes: 457395.6.peg.1836 or 457395.6.peg.3353

2. 1-deoxy-D-xylulose reductoisomerase, reversible
   1-deoxy-D-xylulose 5-phosphate + H+ + NADPH <-> 2-C-methyl-D-erythritol 4-phosphate + NADP+  (cytosol)
   Genes: 457395.6.peg.4346

3. 2-C-methyl-D-erythritol 4-phosphate cytidylyltransferase, EC 2.7.7.60
   2-C-methyl-D-erythritol 4-phosphate + CTP + H+ -> 4-(cytidine 5-diphospho)-2-C-methyl-D-erythritol + Diphosphate  (cytosol)
   Genes: 457395.6.peg.3932 or 457395.6.peg.939

4. 4-(cytidine 5-diphospho)-2-C-methyl-D-erythritol kinase, EC 2.7.1.148
   4-(cytidine 5-diphospho)-2-C-methyl-D-erythritol + ATP -> 2-phospho-4-(cytidine 5-diphospho)-2-C-methyl-D-erythritol + ADP + H+  (cytosol)
   Genes: 457395.6.peg.2582

5. 2-C-methyl-D-erythritol 2,4-cyclodiphosphate synthase, EC 4.6.1.12
   2-phospho-4-(cytidine 5-diphospho)-2-C-methyl-D-erythritol -> 2-C-methyl-D-erythritol 2,4-cyclodiphosphate + CMP  (cytosol)
   Genes: 457395.6.peg.4333

6. 2C-methyl-D-erythritol 2,4 cyclodiphosphate dehydratase
   2-C-methyl-D-erythritol 2,4-cyclodiphosphate + NADH -> 1-hydroxy-2-methyl-2-(E)-butenyl 4-diphosphate + H2O + NAD+  (cytosol)
   Genes: 457395.6.peg.3203

7. 1-hydroxy-2-methyl-2-(E)-butenyl 4-diphosphate reductase (dmpp), EC 1.17.1.2
   1-hydroxy-2-methyl-2-(E)-butenyl 4-diphosphate + H+ + NADH -> Dimethylallyl diphosphate + H2O + NAD+  (cytosol)
   Genes: 457395.6.peg.3825

8. 4-hydroxy-3-methylbut-2-enyl diphosphate reductase (NADP), reversible
   1-hydroxy-2-methyl-2-(E)-butenyl 4-diphosphate + H+ + NADPH <-> Dimethylallyl diphosphate + H2O + NADP+  (cytosol)
   Genes: 457395.6.peg.3825

9. 1-hydroxy-2-methyl-2-(E)-butenyl 4-diphosphate reductase (ipdp), EC 1.17.1.2
   1-hydroxy-2-methyl-2-(E)-butenyl 4-diphosphate + H+ + NADH -> H2O + Isopentenyl diphosphate + NAD+  (cytosol)
   Genes: 457395.6.peg.3825

10. prenyl transferase
   Farnesyl diphosphate + 4 Isopentenyl diphosphate -> all-trans-Heptaprenyl diphosphate + 4 Diphosphate  (cytosol)

11. isopentenyl-diphosphateNAD(P)+ oxidoreductase
   1-hydroxy-2-methyl-2-(E)-butenyl 4-diphosphate + H+ + NADPH -> H2O + Isopentenyl diphosphate + NADP+  (cytosol)
   Genes: 457395.6.peg.3825

Subsystem: Terpenoid backbone biosynthesis